De Novo Triacylglycerol Biosynthesis TG(18:3(9Z,12Z,15Z)/22:2(13Z,16Z)/20:5(5Z,8Z,11Z,14Z,17Z)) (SMP0025719, PW026594)

Organism: Homo sapiens
Category: Metabolite Pathway / Metabolic

Reactions and transport:
1. NADH + Dihydroxyacetone phosphate + Hydrogen Ion => NAD + Glycerol 3-phosphate; catalyst: Glycerol-3-phosphate dehydrogenase [NAD(+)], cytoplasmic (GPD1)
2. alpha-Linolenoyl-CoA + Glycerol 3-phosphate => Coenzyme A + LPA(18:3(9Z,12Z,15Z)/0:0); catalyst: Glycerol-3-phosphate acyltransferase 1, mitochondrial (GPAM)
3. LPA(18:3(9Z,12Z,15Z)/0:0) + Docosadienoyl-CoA => Coenzyme A + PA(18:3(9Z,12Z,15Z)/22:2(13Z,16Z)); catalyst: 1-acyl-sn-glycerol-3-phosphate acyltransferase alpha (AGPAT1)
4. Water + PA(18:3(9Z,12Z,15Z)/22:2(13Z,16Z)) => DG(18:3(9Z,12Z,15Z)/22:2(13Z,16Z)/0:0) + Phosphate; catalyst: Phosphatidate phosphatase LPIN1 (LPIN1)
5. Eicosapentaenoyl-CoA + DG(18:3(9Z,12Z,15Z)/22:2(13Z,16Z)/0:0) => Coenzyme A + TG(18:3(9Z,12Z,15Z)/22:2(13Z,16Z)/20:5(5Z,8Z,11Z,14Z,17Z)); catalyst: Diacylglycerol O-acyltransferase 1 (DGAT1)

Linked pathways:
Glycolysis via Dihydroxyacetone phosphate

Proteins:
Glycerol-3-phosphate acyltransferase 1, mitochondrial (GPAM, Q9HCL2); Glycerol-3-phosphate dehydrogenase [NAD(+)], cytoplasmic (GPD1, P21695); 1-acyl-sn-glycerol-3-phosphate acyltransferase alpha (AGPAT1, Q99943); Diacylglycerol O-acyltransferase 1 (DGAT1, O75907); Phosphatidate phosphatase LPIN1 (LPIN1, Q14693)

Metabolites:
Coenzyme A; DG(18:3(9Z,12Z,15Z)/22:2(13Z,16Z)/0:0); Dihydroxyacetone phosphate; Docosadienoyl-CoA; Eicosapentaenoyl-CoA; Glycerol 3-phosphate; Hydrogen Ion; LPA(18:3(9Z,12Z,15Z)/0:0); NAD; NADH; PA(18:3(9Z,12Z,15Z)/22:2(13Z,16Z)); Phosphate; TG(18:3(9Z,12Z,15Z)/22:2(13Z,16Z)/20:5(5Z,8Z,11Z,14Z,17Z)); Water; alpha-Linolenoyl-CoA

Summary:
A triglyceride (TG, triacylglycerol, TAG, or triacylglyceride) is an ester derived from glycerol and three fatty acids. Triglycerides are the main constituents of body fat in humans and other animals, as well as vegetable fat. They are also present in the blood to enable the bidirectional transference of adipose fat and blood glucose from the liver, and are a major component of human skin oils. (Wikipedia) De novo biosynthesis of triglycerides is also known as the phosphatidic acid pathway, and it is mainly associated with the liver and adipose tissue. All membrane-localized enzymes are coloured dark green in the image. First, dihydroxyacetone phosphate (or glycerone phosphate) from glycolysis is used by the cytosolic enzyme glycerol-3-phosphate dehydrogenase [NAD(+)] to synthesize sn-glycerol 3-phosphate. Second, the mitochondrial outer membrane enzyme glycerol-3-phosphate acyltransferase esterifies an acyl-group to the sn-1 position of sn-glycerol 3-phosphate to form 1-acyl-sn-glycerol 3-phosphate (lysophosphatidic acid or LPA). The next three steps are localized to the endoplasmic reticulum membrane. The enzyme 1-acyl-sn-glycerol-3-phosphate acyltransferase converts LPA into phosphatidic acid (1,2-diacyl-sn-glycerol 3-phosphate) by esterifying an acyl-group to the sn-2 position of the glycerol backbone. Next, magnesium-dependent phosphatidate phosphatase catalyzes the conversion of phosphatidic acid into diacylglycerol. Last, the enzyme diacylglycerol O-acyltransferase synthesizes triacylglycerol from diacylglycerol and a fatty acyl-CoA.

References:
PMID 18238778, PMID 21873652, PMID 16214399, PMID 8944226, PMID 24549054, PMID 7772607, PMID 14702039, PMID 17974005